Cyanoamino acid metabolism in Sinorhizobium fredii USDA 257
Subsystem of Path2Models BMID000000142285, a genome-scale metabolic model of Sinorhizobium fredii USDA 257. It holds 10 reactions and 6 genes.
The model assigns no subsystems; reactions are grouped by the KEGG pathway of their KEGG reaction, so a group may be only a fragment of its pathway. Arrows are two-way because the pipeline did not curate directions.

1. 5,10-Methylenetetrahydrofolate:glycine hydroxymethyltransferase (MNXR2619_i), EC 2.1.2.1
   (6R)-5,10-methylenetetrahydrofolate + H2O + glycine <-> L-serine + (6S)-5,6,7,8-tetrahydrofolate  (intracellular)
   Genes: USDA257_c09310

2. (5-Glutamyl)-peptide:amino-acid 5-glutamyltransferase (MNXR41383_i), EC 2.3.2.2
   H2O + gamma-Glutamyl-beta-cyanoalanine <-> H(+) + 3-cyano-L-alaninate + L-glutamate  (intracellular)
   Genes: USDA257_c15960

3. gamma-Glutamyl-beta-aminopropiononitrile amidohydrolase (MNXR59575_i), EC 2.3.2.2
   H2O + gamma-glutamyl-beta-aminopropiononitrile <-> β-aminopropionitrile + L-glutamate  (intracellular)
   Genes: USDA257_c15960

4. RXN-5341.c (MNXR22682_i), EC 3.2.1.21
   H2O + linamarin <-> beta-D-glucose + 2-hydroxy-2-methylpropanenitrile  (intracellular)
   Genes: USDA257_c53620

5. RXN-9674.c (MNXR23958_i), EC 3.2.1.21
   beta-D-glucose + (2R)-2-hydroxy-2-methylbutanenitrile <-> lotaustralin + H2O  (intracellular)
   Genes: USDA257_c53620

6. RXN-9588.c (MNXR12066_i), EC 3.2.1.-, 3.2.1.21
   H2O + dhurrin <-> beta-D-glucose + (S)-4-hydroxymandelonitrile  (intracellular)
   Genes: USDA257_c53620

7. amygdalin beta-glucosidase (MNXR8496_i), EC 3.2.1.117, 3.2.1.21
   H2O + (R)-amygdalin <-> (R)-prunasin + D-glucopyranose  (intracellular)
   Genes: USDA257_c53620

8. (R)-Prunasin beta-D-glucohydrolase (MNXR8497_i), EC 3.2.1.118, 3.2.1.21
   H2O + (R)-prunasin <-> mandelonitrile + D-glucopyranose  (intracellular)
   Genes: USDA257_c53620

9. L-Asparagine amidohydrolase (MNXR842_i), EC 3.5.1.1, 3.5.1.38, 3.5.5.4
   NH4(+) + L-aspartate(1-) <-> L-asparagine zwitterion + H2O  (intracellular)
   Genes: USDA257_c26690 or USDA257_c14670 or USDA257_c31920

10. L-aspartate:ammonia ligase (AMP-forming) (MNXR844_i), EC 6.3.1.1, 6.3.5.4
   H(+) + diphosphate(3-) + AMP + L-asparagine zwitterion <-> NH4(+) + ATP + L-aspartate(1-)  (intracellular)
   Genes: USDA257_c14670 or USDA257_c26690 or USDA257_c31920